1196191.3 (emmamglass/PATHGENN): Monoterpenoid biosynthesis
Organism: Listeria monocytogenes serotype 1/2a str. 10-1321
3 reactions and 1 gene.
The model file names no subsystems; reactions are grouped by the subsystem or pathway that their identifiers have in BiGG, VMH, KEGG or MetaCyc, so a group may be only a fragment of its pathway.

1. (-)-Limonene,NADPH:oxygen oxidoreductase (6-hydroxylating), EC 1.14.13.48
   NADPH + O2 + Limonene + H+ => (-)-trans-Carveol + NADP + H2O  (cytosol)
   Genes: ag:AAC25032

2. Carveol Dehydrogenase, EC 1.1.1.243
   NADP + (-)-trans-Carveol <=> Carvol + NADPH + H+  (cytosol)
   Genes: ag:AAC25032

3. (-)-Limonene,NADPH:oxygen oxidoreductase (7-hydroxylating), EC 1.14.13.49
   NADPH + O2 + H+ + Limonene => Perillyl alcohol + H2O + NADP  (cytosol)
   Genes: ag:AAC25032